One subsystem of model_spneumoniaeR6 (BioSystemsUM/biomeneco), a genome-scale metabolic model of an organism or community that the file does not name: 8 reactions and 7 genes.

reaction | equation | compartment | EC | gene rule | PMID
ATP+Pantothenate=>ADP+D-4'-Phosphopantothenate | ATP + Pantothenate => D-4'-Phosphopantothenate + ADP | cytoplasmic | 2.7.1.33 | coaA | -
ATP+D-4'-Phosphopantothenate+L-Cysteine=>AMP+Diphosphate+(R)-4'-Phosphopantothenoyl-L-cysteine | ATP + D-4'-Phosphopantothenate + L-Cysteine => AMP + (R)-4'-Phosphopantothenoyl-L-cysteine + Diphosphate | cytoplasmic | 6.3.2.5 | dfp-C-terminus | -
(R)-4'-Phosphopantothenoyl-L-cysteine=>Pantetheine4'-phosphate+CO2 | (R)-4'-Phosphopantothenoyl-L-cysteine => Pantetheine 4'-phosphate + CO2 | cytoplasmic | 4.1.1.36 | dfp-C-terminus and dfp-N-terminus | -
ATP+Pantetheine4'-phosphate<=>Diphosphate+Dephospho-CoA | Pantetheine 4'-phosphate + ATP <=> Dephospho-CoA + Diphosphate | cytoplasmic | 2.7.7.3 | coaD | -
ATP+Dephospho-CoA=>ADP+CoA | Dephospho-CoA + ATP => CoA + ADP | cytoplasmic | 2.7.1.24 | coaE | -
CTP+D-4'-Phosphopantothenate+L-Cysteine=>CMP+Diphosphate+(R)-4'-Phosphopantothenoyl-L-cysteine | D-4'-Phosphopantothenate + CTP + L-Cysteine => CMP + (R)-4'-Phosphopantothenoyl-L-cysteine + Diphosphate | cytoplasmic | 6.3.2.5 | dfp-C-terminus | -
3-Methyl-2-oxobutanoicacid+L-Glutamate=>L-Valine+2-Oxoglutarate | 3-Methyl-2-oxobutanoic acid + L-Glutamate => L-Valine + 2-Oxoglutarate | cytoplasmic | 2.6.1.42, 2.6.1.6 | ilvE | -
Apo-[acyl-carrier-protein]+CoA=>Adenosine3,5-bisphosphate+Acyl-carrierprotein | CoA + Apo-[acyl-carrier-protein] => Acyl-carrier protein + Adenosine 3',5'-bisphosphate | cytoplasmic | 2.7.8.7 | acpS | -

Subsystem: Pantothenate and CoA biosynthesis